One subsystem of KBase model GCF_000755145.1, a genome-scale metabolic model of Treponema putidum: 8 reactions and 7 genes.
The model file names no subsystems; reactions are grouped by the subsystem or pathway that their identifiers have in BiGG, VMH, KEGG or MetaCyc, so a group may be only a fragment of its pathway.

reaction | equation | compartment | EC | gene rule | PMID
Methylthioadenosine methylthioribohydrolase | H2O + 5-Methylthioadenosine <-> Adenine + 5-Methylthio-D-ribose | cytosol | 3.2.2.16, 3.2.2.9 | JO40_RS05010 | -
S-Adenosyl-L-homocysteine homocysteinylribohydrolase | H2O + S-Adenosyl-homocysteine <-> Adenine + S-Ribosylhomocysteine | cytosol | 3.2.2.9 | JO40_RS05010 | -
ATP:S5-methyl-5-thio-D-ribose 1-phosphotransferase | ATP + 5-Methylthio-D-ribose <-> ADP + H+ + methylthioribose-1-phosphate | cytosol | 2.7.1.100 | JO40_RS06985 | -
5-Methylthio-5-deoxy-D-ribose-1-phosphate ketol-isomerase | methylthioribose-1-phosphate <-> methylthioribulose-1-phosphate | cytosol | 5.3.1.23 | JO40_RS10335 | -
L-Cysteine hydrogen-sulfide-lyase (deaminating; pyruvate-forming) | H2O + L-Cysteine <-> NH3 + Pyruvate + H+ + H2S | cytosol | 4.1.99.1, 4.4.1.1, 4.4.1.28 | JO40_RS10325 and JO40_RS08475 | -
5-Methyltetrahydrofolate:L-homocysteine S-methyltransferase | Homocysteine + 5-Methyltetrahydrofolate -> L-Methionine + Tetrahydrofolate | cytosol | 2.1.1.13 | - | -
ATP:L-methionine S-adenosyltransferase | H2O + ATP + L-Methionine -> Phosphate + PPi + S-Adenosyl-L-methionine + H+ | cytosol | 2.5.1.6 | JO40_RS00250 | -
L-methionine:oxidized-thioredoxin S-oxidoreductase | H2O + L-Methionine + trdox <-> L-Methionine S-oxide + trdrd | cytosol | 1.8.4.13, 1.8.4.14 | JO40_RS05785 | -

Genes: JO40_RS05010, JO40_RS10335, JO40_RS10325, JO40_RS08475, JO40_RS00250, JO40_RS06985, JO40_RS05785

Subsystem: Cysteine and methionine metabolism